One subsystem of AGORA2 Enterococcus faecium D344SRF, a genome-scale metabolic model of Enterococcus faecium D344SRF, version 2.01: 4 reactions and 8 genes.

1. 2-Dehydro-3-deoxy-L-arabinonate hydro-lyase, EC 4.2.1.43
   2-Dehydro-3-deoxy-L-pentonate → 2,5-Dioxopentanoate + Water  (cytosol)
   Genes: EDAG_RS17550 or WP_002305661.1
   MetaNetX MNXR7131

2. L-ascorbate 6-phosphate lactonase, EC 3.1.1.-
   L-ascorbate-6-phosphate + Water → 3-keto-L-gulonate-6-phosphate + proton  (cytosol)
   Genes: EDAG_RS19655
   MetaNetX MNXR68413

3. galactarate dehydratase, EC 4.2.1.42
   D-Galactarate → 5-Dehydro-4-deoxy-D-glucarate + Water  (cytosol)
   Genes: EDAG_RS09025 or rfbB or WP_002297059.1 or EDAG_RS10580
   MetaNetX MNXR2498

4. L-Gulono-1,4-lactone lactonohydrolase
   L-gulono-1,4-lactone + Water ⇌ L-gulonate + proton  (cytosol)
   Genes: pth

Subsystem: Ascorbate and aldarate metabolism